Base excision repair - Mycobacterium tuberculosis UT205
KEGG pathway mtd03410
Organism: Mycobacterium tuberculosis UT205 (Prokaryotes > Bacteria > Actinomycetota > Mycobacterium)
The steps and any description are KEGG's general ones. This genome's genes are matched to them by orthology.
Class: Genetic Information Processing > Replication and repair

## Genes
- nth (UDA_3674c): nth [K10773; EC 3.2.2.-, 4.2.99.18]
- ung (UDA_2976c): ung [K03648; EC 3.2.2.27]
- mutY (UDA_3589): mutY [K03575; EC 3.2.2.31]
- mpg (UDA_1688): mpg [K03652; EC 3.2.2.21]
- UDA_0944: unnamed protein product [K10563; EC 3.2.2.23, 4.2.99.18]
- fpg (UDA_2924c): fpg [K10563; EC 3.2.2.23, 4.2.99.18]
- UDA_2464c: unnamed protein product [K05522; EC 3.2.2.-, 4.2.99.18]
- nei (UDA_3297): nei [K05522; EC 3.2.2.-, 4.2.99.18]
- alkA (UDA_1317c): alkA [K13529; EC 3.2.2.21]
- tagA (UDA_1210): tagA [K01246; EC 3.2.2.20]
- UDA_1259: unnamed protein product [K21929; EC 3.2.2.27]
- xthA (UDA_0427c): xthA [K01142; EC 3.1.11.2]
- polA (UDA_1629): polA [K02335; EC 2.7.7.7]
- ligA (UDA_3014c): ligA [K01972; EC 6.5.1.2]
